One subsystem of Generated by homology with MetaCyc database (JunGeng/Microbiota-D3), a genome-scale metabolic model of an organism or community that the file does not name: 14 reactions and 4 genes.

reaction | equation | compartment | EC | gene rule | PMID
(R)-3-hydroxypalmitoyl-[acyl-carrier-protein]:NADP+ oxidoreductase;(R)-3-hydroxypalmitoyl-[acp] reductase | 3-oxohexadecanoyl-acp + NADPH + H+ -> NADP+ + O-(S-3R-hydroxyhexadecanoylpantetheine-4'-phosphoryl)-L-serine residue | system | 2.3.1.86, 2.3.1.85, 1.1.1.100 | WP_012740553.1 or WP_041687903.1 | -
(R)-3-hydroxypalmitoyl-ACP dehydratase;3-hydroxypalmitoyl-[acp] dehydratase;(3R)-3-hydroxypalmitoyl-[acyl-carrier protein] dehydratase | O-(S-3R-hydroxyhexadecanoylpantetheine-4'-phosphoryl)-L-serine residue -> (2E)-Hexadecenoyl-[acp] + H2O | system | 2.3.1.86, 2.3.1.85, 4.2.1.59 | WP_012740552.1 | 4881058
(R)-3-hydroxyhexanoyl-[acyl-carrier-protein]:NADP+ oxidoreductase;(R)-3-hydroxyhexanoyl-[acp] reductase | 3-Oxohexanoyl-[acp] + NADPH + H+ -> NADP+ + D-3-Hydroxyhexanoyl-[acp] | system | 2.3.1.86, 2.3.1.85, 1.1.1.100 | WP_012740553.1 or WP_041687903.1 | -
(R)-3-hydroxyhexanoyl-[acp] dehydratase;(3R)-3-hydroxyhexanoyl-[acyl-carrier protein] dehydratase;(R)3-hydroxyhexanoyl-[acp]-[acyl-carrier protein]hydro-lyase (trans-hex-2-enoyl-[acyl-carrier-protein]-forming) | D-3-Hydroxyhexanoyl-[acp] -> (2E)-Hexenoyl-[acp] + H2O | system | 2.3.1.86, 2.3.1.85, 4.2.1.59 | WP_012740552.1 | -
acetoacetyl-[acp] reductase;acetoacyl-[acp] reductase;acetoacetyl-[acyl-carrier-protein]:NADPH+ oxidoreductase;acetoacetyl-[acyl-carrier protein] reductase;3-oxoacyl-[acyl-carrier-protein] reductase | Acetoacetyl-ACP + NADPH + H+ -> Beta-3-hydroxybutyryl-ACPs + NADP+ | system | 2.3.1.86, 2.3.1.85, 1.1.1.100 | WP_012740553.1 or WP_041687903.1 | -
3-hydroxyacyl-ACP dehydratase, mitochondrial;(3R)-3-hydroxybutanoyl-[acyl-carrier-protein] dehydrase;(R)-3-hydroxybutanoyl-[acyl-carrier protein] hydro-lyase;(R)-3-hydroxybutanoyl-[acp] dehydratase;(3R)-3-hydroxybutanoyl-[acyl-carrier protein] dehydratase | Beta-3-hydroxybutyryl-ACPs -> Crotonyl-ACPs + H2O | system | 2.3.1.86, 2.3.1.85, 4.2.1.59 | WP_012740552.1 | -
(R)-3-hydroxydodecanoyl-[acp] reductase;(R)-3-hydroxydodecanoyl-[acyl-carrier-protein]:NADP+ oxidoreductase | 3-oxododecanoyl-acp + NADPH + H+ -> NADP+ + D-3-Hydroxydodecanoyl-[acp] | system | 2.3.1.86, 2.3.1.85, 1.1.1.100 | WP_012740553.1 or WP_041687903.1 | -
(3R)-3-hydroxydodecanoyl dehydratase;(R)-3-hydroxydodecanoyl-[acp] dehydratase;(3R)-3-hydroxydodecanoyl-[acyl-carrier protein] dehydratase;(R)3-hydroxydodecanoyl-[acp]-[acyl-carrier protein]hydro-lyase (trans-dodeca-2-enoyl-[acyl-carrier-protein]-forming) | D-3-Hydroxydodecanoyl-[acp] -> (2E)-Dodecenoyl-[acp] + H2O | system | 2.3.1.86, 2.3.1.85, 4.2.1.59 | WP_012740552.1 | -
(R)-3-hydroxydecanoyl-[acp] reductase;(R)-3-hydroxydecanoyl-[acyl-carrier-protein]:NADP+ oxidoreductase | 3-oxodecanoyl-acp + NADPH + H+ -> (R)-3-Hydroxydecanoyl-[acyl-carrier protein] + NADP+ | system | 2.3.1.86, 2.3.1.85, 1.1.1.100 | WP_012740553.1 or WP_041687903.1 | -
(R)3-hydroxydecenoyl-[acp]-[acyl-carrier protein]hydro-lyase (trans-Delta2-decenoyl-[acyl-carrier-protein]-forming);(R)-3-hydroxydecanoyl-[acp] dehydratase;(3R)-3-hydroxydecanoyl-[acyl-carrier protein] dehydratase;3-hydroxydecanoyl-[acp] dehydrase;(3R)-3-hydroxydecanoyl-[acp] dehydratase;3-hydroxydecanoyl-[acyl-carrier-protein] dehydratase | (R)-3-Hydroxydecanoyl-[acyl-carrier protein] -> O-(S-2E-decenoylpantetheine-4'-phosphoryl)-L-serine residue + H2O | system | 2.3.1.86, 2.3.1.85, 4.2.1.59 | WP_012739942.1 or WP_012740552.1 | -
(R)-3-hydroxyoctanoyl-[acyl-carrier-protein]:NADP+ oxidoreductase;(R)-3-hydroxyoctanoyl-[acp] reductase | 3-oxooctanoyl-acp + NADPH + H+ -> 3-Hydroxy-octanoyl-ACPs + NADP+ | system | 2.3.1.86, 2.3.1.85, 1.1.1.100 | WP_012740553.1 or WP_041687903.1 | -
(R)3-hydroxyoctanoyl-[acp]-[acyl-carrier protein]hydro-lyase (trans-oct-2-enoyl-[acyl-carrier-protein]-forming);(3R)-3-hydroxyoctanoyl-[acyl-carrier protein] dehydratase;(R)-3-hydroxyoctanoyl-[acp]dehydratase;3-hydroxyoctanoyl-[acp] dehydratase;3-hydroxyoctanoyl-[acyl-carrier-protein] dehydratase | 3-Hydroxy-octanoyl-ACPs -> (2E)-Octenoyl-[acp] + H2O | system | 2.3.1.86, 2.3.1.85, 4.2.1.59 | WP_012740552.1 | -
(R)-3-hydroxymyristoyl-[acp] reductase;(R)-3-hydroxymyristoyl-[acyl-carrier-protein]:NADP+ oxidoreductase | 3-oxotetradecanoyl-acp + NADPH + H+ -> NADP+ + HMA | system | 2.3.1.86, 2.3.1.85, 1.1.1.100 | WP_012740553.1 or WP_041687903.1 | -
(3R)-3-hydroxymyristoyl-[acyl-carrier protein] dehydratase;(R)-3-hydroxymyristoyl-[acp] dehydratase;(R)3-hydroxymyristoyl-[acp]-[acyl-carrier protein]hydro-lyase (trans-tetradeca-2-enoyl-[acyl-carrier-protein]-forming) | HMA -> (2E)-Tetradecenoyl-[acp] + H2O | system | 2.3.1.86, 2.3.1.85, 4.2.1.59 | WP_012740552.1 | -

Genes: WP_012740553.1, WP_041687903.1, WP_012739942.1, WP_012740552.1

Subsystem: palmitate biosynthesis I (animals and fungi)